Folate Metabolism in an organism or community that the file does not name
Subsystem of SRR9274607.asm1 (Gibbons-Lab/2021_microbiome_course_data), a genome-scale metabolic model of an organism or community that the file does not name. It holds 19 reactions and 22 genes.
The model file names no subsystems; reactions are grouped by the subsystem or pathway that their identifiers have in BiGG, VMH, KEGG or MetaCyc, so a group may be only a fragment of its pathway.

1. Alkaline phosphatase  Dihydroneopterin, EC 3.1.3.1
   2-Amino-4-hydroxy-6-(erythro-1,2,3-trihydroxypropyl)dihydropteridine triphosphate + 3 H2O -> Dihydroneopterin + 2 H+ + 3 Phosphate  (cytosol)
   Genes: k141_1540_2 or k141_1988_64 or k141_566_9
   KEGG R04620; MetaNetX MNXR139295

2. Folate reductase, EC 1.5.1.3
   Folate + NADPH + H+ -> 7,8-Dihydrofolate + NADP+  (cytosol)
   Genes: k141_844_61
   Rhea 31103, 31104; KEGG R02236; MetaNetX MNXR97400

3. Formimidoyltransferase cyclodeaminase reversible, EC 4.3.1.4
   5-Formiminotetrahydrofolate + 2 H+ -> 5,10-Methenyltetrahydrofolate + Ammonium  (cytosol)
   Genes: k141_128_23
   Rhea 22736, 22737; KEGG R02302; MetaNetX MNXR99667

4. Methenyltetrahydrofolate cyclohydrolase, EC 1.5.1.15, 3.5.4.9
   H2O + 5,10-Methenyltetrahydrofolate <-> 10-Formyltetrahydrofolate + H+  (cytosol)
   Genes: k141_128_21 or k141_1612_2 or k141_845_17
   Rhea 23700, 23701; KEGG R01655; MetaNetX MNXR101748

5. Formyltetrahydrofolate deformylase, EC 3.5.1.10
   10-Formyltetrahydrofolate + H2O -> Formate + H+ + 5,6,7,8-Tetrahydrofolate  (cytosol)
   Genes: k141_1150_192
   Rhea 19833, 19834; KEGG R00944; MetaNetX MNXR99669

6. Formate-tetrahydrofolate ligase, EC 6.3.4.3
   ATP + Formate + 5,6,7,8-Tetrahydrofolate -> 10-Formyltetrahydrofolate + ADP + Phosphate  (cytosol)
   Genes: k141_1612_2 or k141_845_17
   Rhea 20221, 20222; KEGG R00943; MetaNetX MNXR99672

7. Glycine Cleavage System, EC 1.4.4.2, 1.8.1.4, 2.1.2.10
   Glycine + NAD+ + 5,6,7,8-Tetrahydrofolate -> CO2 + 5,10-Methylenetetrahydrofolate + NADH + Ammonium  (cytosol)
   Genes: k141_2188_45 or (k141_1342_26 and k141_2188_45 and k141_564_11 and k141_880_8)
   Rhea 27758, 27759; KEGG R01221; MetaNetX MNXR100330

8. Methylenetetrahydrofolate dehydrogenase (NADP), EC 1.5.1.5
   5,10-Methylenetetrahydrofolate + NADP+ <-> 5,10-Methenyltetrahydrofolate + NADPH  (cytosol)
   Genes: k141_1612_2 or k141_845_17
   Rhea 22812, 22813; KEGG R01220; MetaNetX MNXR101749

9. Methenyltetrahydrofolate cyclohydrolase, EC 1.5.1.15, 3.5.4.9
   H2O + 5,10-Methenyltetrahydrofolate -> 10-Formyltetrahydrofolate + H+  (cytosol)
   Genes: k141_1612_2
   Rhea 23700, 23701; KEGG R01655; MetaNetX MNXR101748

10. Tetrahydrofolate aminomethyltransferase, EC 2.1.2.10
   H2O + 5,10-Methenyltetrahydrofolate -> 5-Formyltetrahydrofolate + H+  (cytosol)
   Genes: k141_845_19
   Rhea 34767, 34768; KEGG R02300; MetaNetX MNXR99614

11. Aminomethyltransferase, EC 2.1.2.10
   5-Formyltetrahydrofolate + H+ -> H2O + 5,10-Methenyltetrahydrofolate  (cytosol)
   Genes: k141_880_8
   Rhea 34767, 34768; KEGG R02300; MetaNetX MNXR99614

12. 5 formethyltetrahydrofolate cyclo ligase, EC 6.3.3.2
   5-Formyltetrahydrofolate + ATP -> ADP + 5,10-Methenyltetrahydrofolate + Phosphate  (cytosol)
   Genes: k141_2055_6
   Rhea 10488, 10489; KEGG R02301; MetaNetX MNXR99668

13. 5-Formyltetrahydrofolate, EC 2.1.2.5
   5-Formyltetrahydrofolate + L-Glutamate -> N-Formyl-L-glutamate + 5,6,7,8-Tetrahydrofolate  (cytosol)
   Genes: k141_128_23
   Rhea 23240, 23241; KEGG R03189; MetaNetX MNXR100282

14. Methylenetetrahydrofolate dehydrogenase  NAD, EC 1.5.1.15
   5,10-Methylenetetrahydrofolate + NAD+ -> 5,10-Methenyltetrahydrofolate + NADH  (cytosol)
   Genes: k141_1314_15 or k141_1612_2
   Rhea 22892, 22893; KEGG R01218; MetaNetX MNXR101750

15. 5,10-methylenetetrahydrofolate reductase (NADH), EC 1.5.1.20
   2 H+ + 5,10-Methylenetetrahydrofolate + NADH -> 5-Methyltetrahydrofolate + NAD+  (cytosol)
   Genes: k141_860_29
   Rhea 19821, 19822; KEGG R07168; MetaNetX MNXR101751

16. 5 10 methylenetetrahydrofolatereductase  NADPH, EC 1.5.1.20
   2 H+ + 5,10-Methylenetetrahydrofolate + NADPH -> 5-Methyltetrahydrofolate + NADP+  (cytosol)
   Genes: k141_1499_23 or k141_860_29
   Rhea 19817, 19818; KEGG R01224; MetaNetX MNXR101752

17. Glycolaldehyde dehydrogenase, EC 1.2.1.21
   Glycolaldehyde + H2O + NAD+ -> Glycolate + 2 H+ + NADH  (cytosol)
   Genes: k141_1970_1
   Rhea 20001, 20002; KEGG R01333; MetaNetX MNXR100060

18. 2-amino-4-hydroxy-6-hydroxymethyldihydropteridine diphosphokinase
   2 Amino 4 hydroxy 6 hydroxymethyl 7 8 dihydropteridine + ATP -> 2 Amino 4 hydroxy 6 hydroxymethyl 7 8 dihydropteridine diphosphate + AMP + H+  (cytosol)
   Genes: k141_1861_62 or k141_257_2 or k141_564_34
   MetaNetX MNXR138523

19. Dihydropteroate synthase, EC 2.5.1.15
   2 Amino 4 hydroxy 6 hydroxymethyl 7 8 dihydropteridine diphosphate + 4-Aminobenzoate -> Dihydropteroate + Diphosphate  (cytosol)
   Genes: k141_257_2
   MetaNetX MNXR143108

Genes: k141_1540_2, k141_1988_64, k141_566_9, k141_257_2, k141_844_61, k141_880_8, k141_128_23, k141_2055_6, k141_1150_192, k141_1612_2, k141_845_17, k141_1970_1, k141_2188_45, k141_1342_26, k141_564_11, k141_1861_62, k141_564_34, k141_128_21, k141_1314_15, k141_860_29, k141_1499_23, k141_845_19